ThominisUnknown (maureencarey/paradigm): Nucleotide Salvage Pathway
Organism: an organism or community that the file does not name
43 reactions and 20 genes.
The model file names no subsystems; reactions are grouped by the subsystem or pathway that their identifiers have in BiGG, VMH, KEGG or MetaCyc, so a group may be only a fragment of its pathway.

reaction | equation | compartment | EC | gene rule | PMID
Adenosine kinase | Adenosine + ATP -> ADP + AMP + H+ | cytosol | 2.7.1.20, 2.7.1.74 | THOM_0407-t26_1-p1 or THOM_2554-t26_1-p1 | -
Ribonucleoside-diphosphate reductase (ADP) (glutaredoxin) | ADP + Glutaredoxin (reduced) -> DADP + Glutaredoxin (oxidized) + H2O | cytosol | - | THOM_0526-t26_1-p1 or THOM_1946-t26_1-p1 | -
Nucleoside-diphosphate kinase (ATP:dADP) | ATP + DADP -> ADP + DATP | cytosol | 2.7.4.6 | THOM_0846-t26_1-p1 | -
Ribonucleoside-diphosphate reductase (GDP) (glutaredoxin) | GDP + Glutaredoxin (reduced) -> DGDP + Glutaredoxin (oxidized) + H2O | cytosol | - | THOM_0526-t26_1-p1 or THOM_1946-t26_1-p1 | -
Nucleoside-diphosphate kinase (ATP:dGDP) | ATP + DGDP -> ADP + DGTP | cytosol | 2.7.4.6 | THOM_0846-t26_1-p1 | -
Nucleoside triphosphate pyrophosphorylase (dgtp) | DGTP + H2O -> DGMP + H+ + Diphosphate | cytosol | 3.6.1.9, 3.6.1.-, 3.6.1.19 | THOM_2578-t26_1-p1 | -
Deoxyguanylate kinase (dGMP:ATP) | ATP + DGMP -> ADP + DGDP | cytosol | 2.7.4.13, 2.7.4.12, 2.7.4.8 | THOM_0915-t26_1-p1 | -
Ribonucleoside-diphosphate reductase (UDP) (glutaredoxin) | Glutaredoxin (reduced) + UDP -> DUDP + Glutaredoxin (oxidized) + H2O | cytosol | - | THOM_0526-t26_1-p1 or THOM_1946-t26_1-p1 | -
Nucleoside-diphosphate kinase (ATP:dUDP) | ATP + DUDP -> ADP + DUTP | cytosol | 2.7.4.6 | THOM_0846-t26_1-p1 | -
DUTP diphosphatase | DUTP + H2O -> DUMP + H+ + Diphosphate | cytosol | 3.6.1.23, 3.6.1.9, 3.6.1.- | THOM_0894-t26_1-p1 or THOM_2102-t26_1-p1 or THOM_2578-t26_1-p1 | -
Uridylate kinase (dUMP) | ATP + DUMP -> ADP + DUDP | cytosol | 2.7.4.9, 2.7.4.13, 2.7.4.4 | THOM_0011-t26_1-p1 or THOM_1000-t26_1-p1 or THOM_2554-t26_1-p1 | -
Thymidylate synthase | DUMP + 5,10-Methylenetetrahydrofolate -> 7,8-Dihydrofolate + DTMP | cytosol | 2.1.1.45 | THOM_1340-t26_1-p1 | -
DTMP kinase | ATP + DTMP -> ADP + DTDP | cytosol | 2.7.4.9, 2.7.4.13, 2.7.4.12 | THOM_0011-t26_1-p1 | -
Nucleoside-diphosphate kinase (ATP:dTDP) | ATP + DTDP -> ADP + DTTP | cytosol | 2.7.4.6 | THOM_0846-t26_1-p1 | -
Deoxyadenylate kinase | ATP + DAMP -> ADP + DADP | cytosol | 2.7.4.11, 2.7.4.3, 2.7.4.13 | THOM_0214-t26_1-p1 or THOM_2554-t26_1-p1 | -
Nucleoside triphosphate pyrophosphorylase (xtp) | H2O + XTP -> H+ + Diphosphate + Xanthosine 5'-phosphate | cytosol | 3.6.1.66, 3.6.1.- | THOM_2578-t26_1-p1 | -
Uridine kinase  ATPUridine | ATP + Uridine -> ADP + H+ + UMP | cytosol | 2.7.1.48, 2.7.1.213 | THOM_3078-t26_1-p1 | -
UMP kinase | ATP + UMP -> ADP + UDP | cytosol | 2.7.4.22, 2.7.4.14, 2.7.4.4 | THOM_1000-t26_1-p1 or THOM_2554-t26_1-p1 | -
Adentylate kinase (GTP) | AMP + GTP -> ADP + GDP | cytosol | 2.7.4.10, 2.7.4.4 | THOM_2554-t26_1-p1 | -
AMP nucleosidase | AMP + H2O -> Adenine + Alpha-D-Ribose 5-phosphate | cytosol | 3.2.2.4 | THOM_2376-t26_1-p1 | -
Ap4A synthetase | 2 ATP + H+ -> P1,P4-Bis(5'-adenosyl) tetraphosphate + Diphosphate | cytosol | 2.7.7 | THOM_3114-t26_1-p1 | -
Cytosine deaminase | Cytosine + H2O + H+ -> Ammonium + Uracil | cytosol | 3.5.4.1 | THOM_1668-t26_1-p1 | -
Malonic semialdehyde reductase | H+ + Malonate semialdehyde + NADPH -> 3-Hydroxypropanoate + NADP+ | cytosol | 1.1.1.298, 1.1.1.- | THOM_1982-t26_1-p1 | -
Nucleoside-diphosphate kinase (ATP:GDP) | ATP + GDP -> ADP + GTP | cytosol | 2.7.4.6 | THOM_0846-t26_1-p1 | -
Nucleoside-diphosphate kinase (ATP:UDP) | ATP + UDP -> ADP + UTP | cytosol | 2.7.4.6 | THOM_0846-t26_1-p1 | -
Nucleoside triphosphate pyrophosphorylase (utp) | H2O + UTP -> H+ + Diphosphate + UMP | cytosol | 3.6.1.8, 3.6.1.9 | THOM_2578-t26_1-p1 | -
Ribonucleoside-diphosphate reductase (GDP) | GDP + Reduced thioredoxin -> DGDP + H2O + Oxidized thioredoxin | cytosol | 1.17.4.1 | THOM_2610-t26_1-p1 | -
Adenylate kinase | AMP + ATP -> 2 ADP | cytosol | 2.7.4.3 | THOM_2554-t26_1-p1 | -
Adentylate kinase (ITP) | AMP + ITP -> ADP + IDP | cytosol | - | THOM_2554-t26_1-p1 | -
Cytidine kinase (GTP) | Cytidine + GTP -> CMP + GDP + H+ | cytosol | 2.7.1.48, 2.7.1.213 | THOM_3078-t26_1-p1 | -
Cytidylate kinase (CMP) | ATP + CMP -> ADP + CDP | cytosol | 2.7.4.25, 2.7.4.14 | THOM_1000-t26_1-p1 or THOM_2554-t26_1-p1 | -
Nucleoside-diphosphate kinase (ATP:CDP) | ATP + CDP -> ADP + CTP | cytosol | 2.7.4.6 | THOM_0846-t26_1-p1 | -
Ribonucleoside-diphosphate reductase (CDP) | CDP + Reduced thioredoxin -> DCDP + H2O + Oxidized thioredoxin | cytosol | 1.17.4.1 | THOM_2610-t26_1-p1 | -
Nucleoside-diphosphate kinase (ATP:dCDP) | ATP + DCDP -> ADP + DCTP | cytosol | 2.7.4.6 | THOM_0846-t26_1-p1 | -
DCTP deaminase | DCTP + H2O + H+ -> DUTP + Ammonium | cytosol | 3.5.4.13 | THOM_1981-t26_1-p1 | -
Ribonucleoside-diphosphate reductase (CDP) (glutaredoxin) | CDP + Glutaredoxin (reduced) -> DCDP + Glutaredoxin (oxidized) + H2O | cytosol | - | THOM_0526-t26_1-p1 or THOM_1946-t26_1-p1 | -
Cytidylate kinase (dCMP) | ATP + DCMP -> ADP + DCDP | cytosol | 2.7.4.25, 2.7.4.13, 2.7.4.14 | THOM_1000-t26_1-p1 or THOM_2554-t26_1-p1 | -
Nucleoside triphosphate pyrophosphorylase (gtp) | GTP + H2O -> GMP + H+ + Diphosphate | cytosol | 3.6.1.8, 3.6.1.9, 3.6.1.- | THOM_2578-t26_1-p1 | -
Guanylate kinase (GMP:ATP) | ATP + GMP -> ADP + GDP | cytosol | 2.7.4.8 | THOM_0915-t26_1-p1 | -
Nucleoside triphosphate pyrophosphorylase (itp) | H2O + ITP -> H+ + IMP + Diphosphate | cytosol | 3.6.1.8, 3.6.1.9, 3.6.1.- | THOM_2578-t26_1-p1 | -
Ribonucleoside-diphosphate reductase (ADP) | ADP + Reduced thioredoxin -> DADP + H2O + Oxidized thioredoxin | cytosol | 1.17.4.1 | THOM_2610-t26_1-p1 | -
Ribonucleoside-diphosphate reductase (UDP) | Reduced thioredoxin + UDP -> DUDP + H2O + Oxidized thioredoxin | cytosol | 1.17.4.1 | THOM_2610-t26_1-p1 | -
Uridine kinase (GTP:Uridine) | GTP + Uridine -> GDP + H+ + UMP | cytosol | 2.7.1.48 | THOM_3078-t26_1-p1 | -